Tyrosine, Tryptophan, and Phenylalanine Metabolism in Bacteroides plebeius DSM 17135
Subsystem of EMBL GEMs Bacteroides plebeius DSM 17135, a genome-scale metabolic model of Bacteroides plebeius DSM 17135. It holds 23 reactions and 26 genes.
The model file names no subsystems; reactions are grouped by the subsystem or pathway that their identifiers have in BiGG, VMH, KEGG or MetaCyc, so a group may be only a fragment of its pathway.

- D-Erythrose 4-phosphate + H2O + Phosphoenolpyruvate => 2-Dehydro-3-deoxy-D-arabino-heptonate 7-phosphate + Phosphate in the cytosol. 3-deoxy-D-arabino-heptulosonate 7-phosphate synthetase (EC 2.5.1.54), encoded by BACPLE_RS13130.
- 2-Dehydro-3-deoxy-D-arabino-heptonate 7-phosphate => 3-Dehydroquinate + Phosphate in the cytosol. 3-dehydroquinate synthase (EC 4.2.3.4), encoded by aroB or BACPLE_RS06445.
- 3-Dehydroquinate => 3-Dehydroshikimate + H2O in the cytosol. 3-dehydroquinate dehydratase, irreversible (EC 4.2.1.10), encoded by aroQ.
- 3-Dehydroshikimate + H+ + NADPH <=> NADP+ + Shikimate in the cytosol. Shikimate dehydrogenase (EC 1.1.1.282), encoded by BACPLE_RS12290.
- ATP + Shikimate => ADP + H+ + Shikimate 5-phosphate in the cytosol. Shikimate kinase (EC 2.7.1.71), encoded by BACPLE_RS06445.
- Phosphoenolpyruvate + Shikimate 5-phosphate <=> 5-O-(1-Carboxyvinyl)-3-phosphoshikimate + Phosphate in the cytosol. 3-phosphoshikimate 1-carboxyvinyltransferase (EC 2.5.1.19), encoded by BACPLE_RS06535.
- 5-O-(1-Carboxyvinyl)-3-phosphoshikimate => Chorismate + Phosphate in the cytosol. Chorismate synthase (EC 4.2.3.5), encoded by aroC.
- Chorismate + L-Glutamine => Anthranilate + L-Glutamate + H+ + Pyruvate in the cytosol. Anthranilate synthase (EC 4.1.3.27), encoded by BACPLE_RS04540 or trpD or BACPLE_RS15580 or BACPLE_RS16140 or (BACPLE_RS15575 and BACPLE_RS15580).
- Anthranilate + 5-Phospho-alpha-D-ribose 1-diphosphate => Diphosphate + N-(5-Phospho-D-ribosyl)anthranilate in the cytosol. Anthranilate phosphoribosyltransferase (EC 2.4.2.18), encoded by trpD or BACPLE_RS15580.
- N-(5-Phospho-D-ribosyl)anthranilate => 1-(2-Carboxyphenylamino)-1-deoxy-D-ribulose 5-phosphate in the cytosol. Phosphoribosylanthranilate isomerase (irreversible) (EC 5.3.1.24), encoded by BACPLE_RS15560.
- 1-(2-Carboxyphenylamino)-1-deoxy-D-ribulose 5-phosphate + H+ => C'-(3-Indolyl)-glycerol 3-phosphate + CO2 + H2O in the cytosol. Indole-3-glycerol-phosphate synthase (EC 4.1.1.48), encoded by trpC.
- C'-(3-Indolyl)-glycerol 3-phosphate + L-Serine => Glyceraldehyde 3-phosphate + H2O + L-Tryptophan in the cytosol. Tryptophan synthase (indoleglycerol phosphate) (EC 4.2.1.20), encoded by trpA or (BACPLE_RS12180 and trpA) or (trpA and trpB).
- C'-(3-Indolyl)-glycerol 3-phosphate => Glyceraldehyde 3-phosphate + Indole in the cytosol. Tryptophan synthase (indoleglycerol phosphate) (EC 4.2.1.20), encoded by trpA.
- Indole + L-Serine => H2O + L-Tryptophan in the cytosol. Tryptophan synthase (indole) (EC 4.2.1.20), encoded by BACPLE_RS12180 or trpB.
- 2-Oxoglutarate + L-Phenylalanine <=> L-Glutamate + Phenylpyruvate in the cytosol. Phenylalanine transaminase (EC 2.6.1.9), encoded by BACPLE_RS00150 or BACPLE_RS10140 or BACPLE_RS13125.
- 2-Oxoglutarate + L-Tyrosine <=> 3-(4-Hydroxyphenyl)pyruvate + L-Glutamate in the cytosol. Tyrosine transaminase (EC 2.6.1.1, 2.6.1.5, 2.6.1.57), encoded by BACPLE_RS00150 or BACPLE_RS10140 or BACPLE_RS13125.
- 3-(4-Hydroxyphenyl)pyruvate + CoA + Ferredoxin (oxidized form 4:2) <=> CO2 + H+ + 4 Hydroxyphenylacetyl CoA C29H42N7O18P3S + Ferredoxin (reduced form 4:2) in the cytosol. Indolepyruvate ferredoxin oxidoreductase (hydroxyphenylpyvurate), encoded by BACPLE_RS11025 and BACPLE_RS11030 and BACPLE_RS11040 and BACPLE_RS11035.
- CoA + Phenylpyruvate + Ferredoxin (oxidized form 4:2) <=> CO2 + H+ + Phenylacetyl-CoA + Ferredoxin (reduced form 4:2) in the cytosol. Indolepyruvate ferredoxin oxidoreductase (phenylpyvurate), encoded by BACPLE_RS11025 and BACPLE_RS11030 and BACPLE_RS11040 and BACPLE_RS11035.
- CoA + Indolepyruvate + Ferredoxin (oxidized form 4:2) <=> CO2 + H+ + Ferredoxin (reduced form 4:2) + S-2-(indol-3-yl)acetyl-CoA in the cytosol. Indolepyruvate ferredoxin oxidoreductase, encoded by BACPLE_RS11025 and BACPLE_RS11030 and BACPLE_RS11040 and BACPLE_RS11035.
- Chorismate => Prephenate in the cytosol. Chorismate mutase (EC 5.4.99.5), encoded by BACPLE_RS13120 or BACPLE_RS13130 or BACPLE_RS13135.
- NAD+ + Prephenate => 3-(4-Hydroxyphenyl)pyruvate + CO2 + NADH in the cytosol. Prephenate dehydrogenase (EC 1.3.1.12), encoded by BACPLE_RS13135.
- H+ + Prephenate => CO2 + H2O + Phenylpyruvate in the cytosol. Prephenate dehydratase (EC 4.2.1.91), encoded by BACPLE_RS13120.
- H+ + Indolepyruvate <=> CO2 + Indole 3 acetaldehyde in the cytosol. Indole 3 pyruvate decarboxylase (EC 4.1.1.74), no gene assigned.